AGORA2 Salmonella enterica subsp enterica serovar Montevideo str 413180: Naphthalene degradation
Organism: Salmonella enterica subsp enterica serovar Montevideo str 413180
3 reactions and 3 genes.

1. (3E)-4-(2-hydroxyphenyl)-2-oxobut-3-enoate hydro-lyase (HPOBHL)
   Pyruvate + Salicylaldehyde <=> H2O + trans-O-Hydroxybenzylidenepyruvate  (cytosol)
   Genes: QX48_RS16680

2. Spore photoproduct lyase (EC 4.1.99.-) (NP2MSUCCS)
   2-Methylnaphthalene + Fumarate => Naphthyl-2-methyl-succinic acid  (cytosol)
   Genes: WP_001076978.1

3. Acetyl-CoA:acetoacetyl-CoA transferase, alpha subunit (EC 2.8.3.8) (SNCOAT), EC 2.8.3.-
   Naphthyl-2-methyl-succinic acid + Succinyl-CoA <=> Naphthyl-2-methyl-succinyl-CoA + Succinate  (cytosol)
   Genes: QX48_RS17880 and QX48_RS17880